Gut microbiome atlas model msp_0564: Lysine degradation
Organism: [Fusobacterium] sp. CAG:439 (metagenomic species pangenome msp_0564)
4 reactions.
The model file names no subsystems; reactions are grouped by the subsystem or pathway that their identifiers have in BiGG, VMH, KEGG or MetaCyc, so a group may be only a fragment of its pathway.

reaction | equation | compartment | EC | gene rule | PMID
rxn00322: L-Lysine carboxy-lyase | L-Lysine + H+ => CO2 + Cadaverine | cytosol | 4.1.1.18 | - | -
rxn00994: Butanoyl-CoA:acetoacetate CoA-transferase | Butyryl-CoA + Acetoacetate <=> Butyrate + Acetoacetyl-CoA | cytosol | 2.8.3.9 | - | -
rxn02350: 4-Trimethylammoniobutanal:NAD+ 1-oxidoreductase | H2O + NAD + 4-Trimethylammoniobutanal => NADH + 2 H+ + gamma-butyrobetaine | cytosol | 1.2.1.3, 1.2.1.47 | - | -
rxn02351: 5,10-Methylenetetrahydrofolate:glycine hydroxymethyltransferase | Glycine + 4-Trimethylammoniobutanal <=> 3-Hydroxy-N6,N6,N6-trimethyl-L-lysine | cytosol | 2.1.2.1, 4.1.2.- | - | -